# Riboflavin metabolism - Bacillus sp. Pc3
KEGG pathway bacp00740
Organism: Bacillus sp. Pc3 (Prokaryotes > Bacteria > Bacilli > Bacillus)
Genes are placed on KEGG's reference pathway by orthology. The organism may not use every step.
Only part of this genome's gene assignments is listed here.
Class: Metabolism > Metabolism of cofactors and vitamins

## Riboflavin biosynthesis, plants and bacteria, GTP => riboflavin/FMN/FAD (module M00125, complete in this genome)
(1) GTP => 2,5-Diamino-6-(5-phospho-D-ribosylamino)pyrimidin-4(3H)-one. GTP + 4 H2O <=> Formate + 2,5-Diamino-6-(5-phospho-D-ribosylamino)pyrimidin-4(3H)-one + 2 Orthophosphate (R00425, EC 3.5.4.25). Catalysed by 3,4-dihydroxy 2-butanone 4-phosphate synthase / GTP cyclohydrolase II: SB24_18025.
(2) 2,5-Diamino-6-(5-phospho-D-ribosylamino)pyrimidin-4(3H)-one => 5-Amino-6-(5'-phosphoribosylamino)uracil. 2,5-Diamino-6-(5-phospho-D-ribosylamino)pyrimidin-4(3H)-one + H2O <=> 5-Amino-6-(5'-phosphoribosylamino)uracil + Ammonia (R03459, EC 3.5.4.26). Catalysed by diaminohydroxyphosphoribosylaminopyrimidine deaminase / 5-amino-6-(5-phosphoribosylamino)uracil reductase: SB24_18015.
(3) 5-Amino-6-(5'-phosphoribosylamino)uracil => 5-Amino-6-(5'-phospho-D-ribitylamino)uracil. 5-Amino-6-(5'-phospho-D-ribitylamino)uracil + NADP+ <=> 5-Amino-6-(5'-phosphoribosylamino)uracil + NADPH + H+ (R03458, EC 1.1.1.193). Catalysed by diaminohydroxyphosphoribosylaminopyrimidine deaminase / 5-amino-6-(5-phosphoribosylamino)uracil reductase: SB24_18015.
(4) 5-Amino-6-(5'-phospho-D-ribitylamino)uracil => 5-Amino-6-(1-D-ribitylamino)uracil. Reaction R07280.
(5) New starting compound: D-Ribulose 5-phosphate => L-3,4-Dihydroxybutan-2-one 4-phosphate. D-Ribulose 5-phosphate <=> L-3,4-Dihydroxybutan-2-one 4-phosphate + Formate (R07281, EC 4.1.99.12). Catalysed by 3,4-dihydroxy 2-butanone 4-phosphate synthase / GTP cyclohydrolase II: SB24_18025.
(6) 5-Amino-6-(1-D-ribitylamino)uracil + L-3,4-Dihydroxybutan-2-one 4-phosphate => 6,7-Dimethyl-8-(D-ribityl)lumazine. 5-Amino-6-(1-D-ribitylamino)uracil + L-3,4-Dihydroxybutan-2-one 4-phosphate <=> 6,7-Dimethyl-8-(D-ribityl)lumazine + 2 H2O + Orthophosphate (R04457, EC 2.5.1.78). Catalysed by 6,7-dimethyl-8-ribityllumazine synthase: ribH (SB24_18030).
(7) 6,7-Dimethyl-8-(D-ribityl)lumazine => Riboflavin. 2 6,7-Dimethyl-8-(D-ribityl)lumazine <=> Riboflavin + 5-Amino-6-(1-D-ribitylamino)uracil (R00066, EC 2.5.1.9). Catalysed by riboflavin synthase: SB24_18020.
(8) Riboflavin => FMN. ATP + Riboflavin <=> ADP + FMN (R00549, EC 2.7.1.26). Catalysed by riboflavin kinase / FMN adenylyltransferase: SB24_01450.
(9) FMN => FAD. ATP + FMN <=> Diphosphate + FAD (R00161, EC 2.7.7.2). Catalysed by riboflavin kinase / FMN adenylyltransferase: SB24_01450.

## Further reactions
FMN => Reduced FMN. Reduced FMN + NAD+ <=> FMN + NADH + H+ (R05705, EC 1.5.1.39). Catalysed by FMN reductase [NAD(P)H]: SB24_07760.
Dimethylallyl phosphate + Reduced FMN => Prenylated FMNH2. Dimethylallyl phosphate + Reduced FMN <=> Prenylated FMNH2 + Orthophosphate (R11225, EC 2.5.1.129). Catalysed by flavin prenyltransferase: SB24_07910.
FMN => Reduced FMN. Reduced FMN + NADP+ <=> FMN + NADPH + H+ (R05706, EC 1.5.1.39). Catalysed by FMN reductase [NAD(P)H]: SB24_07760.
Dimethylallyl diphosphate => Dimethylallyl phosphate. Dimethylallyl diphosphate + H2O <=> Dimethylallyl phosphate + Orthophosphate (R12896, EC 3.6.1.-). Catalysed by ADP-ribose diphosphatase: SB24_17855.
Prenol => Dimethylallyl phosphate. Prenol + ATP <=> Dimethylallyl phosphate + ADP (R12897, EC 2.7.1.-). Catalysed by hydroxyethylthiazole kinase: SB24_10965.

## Modules complete in this genome
Riboflavin biosynthesis, plants and bacteria, GTP => riboflavin/FMN/FAD (M00125)
